One subsystem of Lactobacillus sp. 66c (Tjmoutinho/Lactobacillus), a genome-scale metabolic model of Lactobacillus equicursoris 66c: 19 reactions and 30 genes.
The model file names no subsystems; reactions are grouped by the subsystem or pathway that their identifiers have in BiGG, VMH, KEGG or MetaCyc, so a group may be only a fragment of its pathway.

- ATP + Oxaloacetate -> ADP + CO2 + Phosphoenolpyruvate in the cytosol. ATP:oxaloacetate carboxy-lyase (transphosphorylating;phosphoenolpyruvate-forming) (EC 4.1.1.49), encoded by 872326_._3_._peg_._1684.
- Oxaloacetate + ITP <-> CO2 + Phosphoenolpyruvate + IDP in the cytosol. ITP:oxaloacetate carboxy-lyase (adding ITP; phosphoenolpyruvate-forming) (EC 4.1.1.32), encoded by 872326_._3_._peg_._481.
- ATP + Pyruvate <-> ADP + Phosphoenolpyruvate + H+ in the cytosol. ATP:pyruvate 2-O-phosphotransferase (EC 2.7.1.40), encoded by 872326_._3_._peg_._1838.
- 2-Phospho-D-glycerate <-> H2O + Phosphoenolpyruvate in the cytosol. 2-phospho-D-glycerate hydro-lyase (phosphoenolpyruvate-forming) (EC 4.2.1.11), encoded by 872326_._3_._peg_._1269.
- H2O + Salicin-6P -> beta-D-Glucose 6-phosphate + Saligenin in the cytosol. Salicin 6-phosphate glucohydrolase (EC 3.2.1.86), encoded by (872326_._3_._peg_._1155 or 872326_._3_._peg_._1156 or 872326_._3_._peg_._1637 or 872326_._3_._peg_._305 or 872326_._3_._peg_._337 or 872326_._3_._peg_._338 or 872326_._3_._peg_._570 or 872326_._3_._peg_._668 or 872326_._3_._peg_._946 or 872326_._3_._peg_._947) or (872326_._3_._peg_._1155 or 872326_._3_._peg_._1156 or 872326_._3_._peg_._1637 or 872326_._3_._peg_._305 or 872326_._3_._peg_._337 or 872326_._3_._peg_._338 or 872326_._3_._peg_._570 or 872326_._3_._peg_._668 or 872326_._3_._peg_._946 or 872326_._3_._peg_._947).
- beta-D-Glucose 6-phosphate <-> D-fructose-6-phosphate in the cytosol. beta-D-Glucose 6-phosphate ketol-isomerase (EC 5.3.1.9), encoded by 872326_._3_._peg_._1783.
- ATP + beta-D-Glucose <-> ADP + H+ + beta-D-Glucose 6-phosphate in the cytosol. ATP:beta-D-glucose 6-phosphotransferase (EC 2.7.1.1, 2.7.1.2), encoded by 872326_._3_._peg_._577.
- D-glucose-6-phosphate <-> beta-D-Glucose 6-phosphate in the cytosol. alpha-D-Glucose 6-phosphate ketol-isomerase (EC 5.1.3.15, 5.3.1.9), encoded by 872326_._3_._peg_._1783.
- NAD + Phosphate + Glyceraldehyde3-phosphate <-> NADH + H+ + 1,3-Bisphospho-D-glycerate in the cytosol. D-Glyceraldehyde-3-phosphate:NAD+ oxidoreductase(phosphorylating) (EC 1.2.1.12, 1.2.1.59), encoded by 872326_._3_._peg_._112.
- ATP + 3-Phosphoglycerate <-> ADP + 1,3-Bisphospho-D-glycerate in the cytosol. ATP:3-phospho-D-glycerate 1-phosphotransferase (EC 2.7.2.3), encoded by 872326_._3_._peg_._113.
- H+ + 1,3-Bisphospho-D-glycerate <-> DPG in the cytosol. 3-phospho-D-glycerate 1,2-phosphomutase (EC 5.4.2.1, 5.4.2.4), encoded by 872326_._3_._peg_._2067.
- Oxaloacetate + GTP -> CO2 + GDP + Phosphoenolpyruvate in the cytosol. GTP:oxaloacetate carboxy-lyase (adding GTP;phosphoenolpyruvate-forming) (EC 4.1.1.32), encoded by 872326_._3_._peg_._481.
- NAD + L-Lactate <-> NADH + Pyruvate + H+ in the cytosol. (S)-Lactate:NAD+ oxidoreductase (EC 1.1.1.27), encoded by (872326_._3_._peg_._1846 or 872326_._3_._peg_._576) or (872326_._3_._peg_._1846 or 872326_._3_._peg_._576).
- Glyceraldehyde3-phosphate <-> Glycerone-phosphate in the cytosol. D-glyceraldehyde-3-phosphate aldose-ketose-isomerase (EC 5.3.1.1), encoded by 872326_._3_._peg_._114.
- H2O + Arbutin-6P -> Quinol + beta-D-Glucose 6-phosphate in the cytosol. Arbutin 6-phosphate glucohydrolase (EC 3.2.1.86), encoded by (872326_._3_._peg_._1155 or 872326_._3_._peg_._1156 or 872326_._3_._peg_._1637 or 872326_._3_._peg_._305 or 872326_._3_._peg_._337 or 872326_._3_._peg_._338 or 872326_._3_._peg_._570 or 872326_._3_._peg_._668 or 872326_._3_._peg_._946 or 872326_._3_._peg_._947) or (872326_._3_._peg_._1155 or 872326_._3_._peg_._1156 or 872326_._3_._peg_._1637 or 872326_._3_._peg_._305 or 872326_._3_._peg_._337 or 872326_._3_._peg_._338 or 872326_._3_._peg_._570 or 872326_._3_._peg_._668 or 872326_._3_._peg_._946 or 872326_._3_._peg_._947).
- 2-Phospho-D-glycerate <-> 3-Phosphoglycerate in the cytosol. 2-Phospho-D-glycerate 2,3-phosphomutase (EC 5.4.2.1, 5.4.2.11, 5.4.2.12), encoded by 872326_._3_._peg_._1259 or 872326_._3_._peg_._391 or 872326_._3_._peg_._448.
- NAD + Ethanol <-> NADH + H+ + Acetaldehyde in the cytosol. Ethanol:NAD+ oxidoreductase (EC 1.1.1.1, 1.1.1.71), encoded by (872326_._3_._peg_._1865 or 872326_._3_._peg_._1990 or 872326_._3_._peg_._607) or (872326_._3_._peg_._1865 or 872326_._3_._peg_._1990 or 872326_._3_._peg_._607).
- Glucose-1-phosphate <-> D-glucose-6-phosphate in the cytosol. alpha-D-Glucose 1-phosphate 1,6-phosphomutase (EC 5.4.2.2, 5.4.2.5), encoded by 872326_._3_._peg_._1919.
- D-Glucose <-> beta-D-Glucose in the cytosol. D-glucose 1-epimerase (EC 5.1.3.3), encoded by 872326_._3_._peg_._660.

Subsystem: Glycolysis / Gluconeogenesis